Organism: Bos taurus
Category: Metabolic

Reactions:
1. NADH + Dihydroxyacetone phosphate + Hydrogen Ion => NAD + Glycerol 3-phosphate; catalyst: Glycerol-3-phosphate dehydrogenase [NAD(+)], cytoplasmic (GPD1)
2. Palmitoleyl-CoA + Glycerol 3-phosphate => Coenzyme A + LPA(16:1(9Z)/0:0); catalyst: Dihydroxyacetone phosphate acyltransferase (GNPAT)
3. Transport: LPA(16:1(9Z)/0:0) [Mitochondrial Outer Membrane] => LPA(16:1(9Z)/0:0) [Endoplasmic Reticulum Membrane]
4. LPA(16:1(9Z)/0:0) + Stearidonoyl-CoA => Coenzyme A + PA(16:1(9Z)/18:4(6Z,9Z,12Z,15Z)); catalyst: 1-acyl-sn-glycerol-3-phosphate acyltransferase alpha (AGPAT1)
5. PA(16:1(9Z)/18:4(6Z,9Z,12Z,15Z)) + Water => DG(16:1(9Z)/18:4(6Z,9Z,12Z,15Z)/0:0) + Phosphate; catalyst: Lipin 1 (LPIN1)
6. Eicosapentaenoyl-CoA + DG(16:1(9Z)/18:4(6Z,9Z,12Z,15Z)/0:0) => TG(16:1(9Z)/18:4(6Z,9Z,12Z,15Z)/20:5(5Z,8Z,11Z,14Z,17Z)) + Coenzyme A; catalyst: Diacylglycerol O-acyltransferase 1 (DGAT1)

Linked pathways:
Glycolysis via Dihydroxyacetone phosphate

Proteins:
Glycerol-3-phosphate dehydrogenase [NAD(+)], cytoplasmic (GPD1, Q5EA88); Dihydroxyacetone phosphate acyltransferase (GNPAT, A4IF87); Lipin 1 (LPIN1, E1BPE8); Diacylglycerol O-acyltransferase 1 (DGAT1, Q8MK44); 1-acyl-sn-glycerol-3-phosphate acyltransferase alpha (AGPAT1, Q95JH2)

Metabolites:
Coenzyme A; DG(16:1(9Z)/18:4(6Z,9Z,12Z,15Z)/0:0); Dihydroxyacetone phosphate; Eicosapentaenoyl-CoA; Glycerol 3-phosphate; Hydrogen Ion; LPA(16:1(9Z)/0:0); NAD; NADH; PA(16:1(9Z)/18:4(6Z,9Z,12Z,15Z)); Palmitoleyl-CoA; Phosphate; Stearidonoyl-CoA; TG(16:1(9Z)/18:4(6Z,9Z,12Z,15Z)/20:5(5Z,8Z,11Z,14Z,17Z)); Water

Description:
A triglyceride (TG, triacylglycerol, TAG, or triacylglyceride) is an ester derived from glycerol and three fatty acids. Triglycerides are the main constituents of body fat in humans and other animals, as well as vegetable fat. They are also present in the blood to enable the bidirectional transference of adipose fat and blood glucose from the liver, and are a major component of human skin oils (Wikipedia). De novo biosynthesis of triglycerides is also known as the phosphatidic acid pathway, and it is mainly associated with the liver and adipose tissue. All membrane-localized enzymes are coloured dark green in the image. First, dihydroxyacetone phosphate (or glycerone phosphate) from glycolysis is used by the cytosolic enzyme glycerol-3-phosphate dehydrogenase [NAD(+)] to synthesize sn-glycerol 3-phosphate. Second, the mitochondrial outer membrane enzyme glycerol-3-phosphate acyltransferase esterifies an acyl-group to the sn-1 position of sn-glycerol 3-phosphate to form 1-acyl-sn-glycerol 3-phosphate (lysophosphatidic acid or LPA). The next three steps are localized to the endoplasmic reticulum membrane. The enzyme 1-acyl-sn-glycerol-3-phosphate acyltransferase converts LPA into phosphatidic acid (1,2-diacyl-sn-glycerol 3-phosphate) by esterifying an acyl-group to the sn-2 position of the glycerol backbone. Next, magnesium-dependent phosphatidate phosphatase catalyzes the conversion of phosphatidic acid into diacylglycerol. Last, the enzyme diacylglycerol O-acyltransferase synthesizes triacylglycerol from diacylglycerol and a fatty acyl-CoA.

Pathway: De Novo Triacylglycerol Biosynthesis TG(16:1(9Z)/18:4(6Z,9Z,12Z,15Z)/20:5(5Z,8Z,11Z,14Z,17Z)) (SMP0074384, PW075400)